B_caccae (behzadk/ParaGEM): Membrane bioenergetics
Organism: an organism or community that the file does not name
3 reactions and 1 gene.
The model file names no subsystems; reactions are grouped by the subsystem or pathway that their identifiers have in BiGG, VMH, KEGG or MetaCyc, so a group may be only a fragment of its pathway.

reaction | equation | compartment | EC | gene rule | PMID
Menauinol oxidase  72 protons | 4 H+ [cytosol] + 0.5 O2 [cytosol] + Menaquinol 7 [cytosol] => H2O [cytosol] + 4 H+ [extracellular space] + Menaquinone 7 [cytosol] | several | - | - | -
NADH dehydrogenase  Menaquinone 7  no proton | H+ + NADH + Menaquinone 7 => NAD+ + Menaquinol 7 | cytosol | - | EDM20171_1 | -
Nitrate reductase | 2 H+ [cytosol] + Nitrate [cytosol] + Menaquinol 7 [cytosol] => H2O [cytosol] + Nitrite [cytosol] + 2 H+ [extracellular space] + Menaquinone 7 [cytosol] | several | - | - | -